A KEGG organism pathway
Organism: Mycobacteroides saopaulense (Prokaryotes > Bacteria > Actinomycetota > Mycobacteroides) (part 1 of 3)
Derived from the reference map by orthology, which does not show that the pathway is active here.

Reaction sequence 1:
(1) Pyruvate <=> (S)-2-Acetolactate. (S)-2-Acetolactate + CO2 <=> 2 Pyruvate (R00226, EC 2.2.1.6). Catalysed by acetolactate synthase I/II/III large subunit: MYCSP_09275, MYCSP_15150; acetolactate synthase I/III small subunit: MYCSP_15145.
(2) (S)-2-Acetolactate <=> 3-Hydroxy-3-methyl-2-oxobutanoic acid (R05071, EC 1.1.1.86). Catalysed by ketol-acid reductoisomerase: MYCSP_15140.
(3) 3-Hydroxy-3-methyl-2-oxobutanoic acid <=> (R)-2,3-Dihydroxy-3-methylbutanoate. (R)-2,3-Dihydroxy-3-methylbutanoate + NADP+ <=> 3-Hydroxy-3-methyl-2-oxobutanoic acid + NADPH + H+ (R04440, EC 1.1.1.86). Catalysed by ketol-acid reductoisomerase: MYCSP_15140.
Alternative to steps 2-3: (S)-2-Acetolactate => (R)-2,3-Dihydroxy-3-methylbutanoate. (R)-2,3-Dihydroxy-3-methylbutanoate + NADP+ <=> (S)-2-Acetolactate + NADPH + H+ (R04439, EC 1.1.1.86). Catalysed by ketol-acid reductoisomerase: MYCSP_15140.
(4) (R)-2,3-Dihydroxy-3-methylbutanoate <=> 3-Methyl-2-oxobutanoic acid. (R)-2,3-Dihydroxy-3-methylbutanoate <=> 3-Methyl-2-oxobutanoic acid + H2O (R04441, EC 4.2.1.9). Catalysed by dihydroxy-acid dehydratase: MYCSP_21165.
(5) 3-Methyl-2-oxobutanoic acid <=> L-Valine. L-Valine + 2-Oxoglutarate <=> 3-Methyl-2-oxobutanoic acid + L-Glutamate (R01214, EC 2.6.1.42). Catalysed by branched-chain amino acid aminotransferase: MYCSP_08510.
(6) New starting compound: 2-Oxobutanoate <=> (S)-2-Aceto-2-hydroxybutanoate. Pyruvate + 2-Oxobutanoate <=> (S)-2-Aceto-2-hydroxybutanoate + CO2 (R08648, EC 2.2.1.6). Catalysed by acetolactate synthase I/II/III large subunit: MYCSP_09275, MYCSP_15150; acetolactate synthase I/III small subunit: MYCSP_15145.
(7) (S)-2-Aceto-2-hydroxybutanoate <=> (R)-3-Hydroxy-3-methyl-2-oxopentanoate (R05069, EC 1.1.1.86). Catalysed by ketol-acid reductoisomerase: MYCSP_15140.
(8) (R)-3-Hydroxy-3-methyl-2-oxopentanoate <=> (R)-2,3-Dihydroxy-3-methylpentanoate. (R)-2,3-Dihydroxy-3-methylpentanoate + NADP+ <=> (R)-3-Hydroxy-3-methyl-2-oxopentanoate + NADPH + H+ (R05068, EC 1.1.1.86). Catalysed by ketol-acid reductoisomerase: MYCSP_15140.
(9) (R)-2,3-Dihydroxy-3-methylpentanoate <=> (S)-3-Methyl-2-oxopentanoic acid. (R)-2,3-Dihydroxy-3-methylpentanoate <=> (S)-3-Methyl-2-oxopentanoic acid + H2O (R05070, EC 4.2.1.9). Catalysed by dihydroxy-acid dehydratase: MYCSP_21165.
(10) (S)-3-Methyl-2-oxopentanoic acid <=> L-Isoleucine. L-Isoleucine + 2-Oxoglutarate <=> (S)-3-Methyl-2-oxopentanoic acid + L-Glutamate (R02199, EC 2.6.1.42). Catalysed by branched-chain amino acid aminotransferase: MYCSP_08510.

Reaction sequence 2:
(1) 5-Phospho-alpha-D-ribose 1-diphosphate <=> 1-(5-Phospho-D-ribosyl)-ATP. 1-(5-Phospho-D-ribosyl)-ATP + Diphosphate <=> ATP + 5-Phospho-alpha-D-ribose 1-diphosphate (R01071, EC 2.4.2.17). Catalysed by ATP phosphoribosyltransferase: MYCSP_09105.
(2) 1-(5-Phospho-D-ribosyl)-ATP <=> Phosphoribosyl-AMP. 1-(5-Phospho-D-ribosyl)-ATP + H2O <=> Phosphoribosyl-AMP + Diphosphate (R04035, EC 3.6.1.31). Catalysed by phosphoribosyl-ATP pyrophosphohydrolase: hisE (MYCSP_09100).
(3) Phosphoribosyl-AMP <=> 5-(5-Phospho-D-ribosylaminoformimino)-1-(5-phosphoribosyl)-imidazole-4-carboxamide. Phosphoribosyl-AMP + H2O <=> 5-(5-Phospho-D-ribosylaminoformimino)-1-(5-phosphoribosyl)-imidazole-4-carboxamide (R04037, EC 3.5.4.19). Catalysed by phosphoribosyl-AMP cyclohydrolase: MYCSP_11795.
(4) 5-(5-Phospho-D-ribosylaminoformimino)-1-(5-phosphoribosyl)-imidazole-4-carboxamide <=> N-(5'-Phospho-D-1'-ribulosylformimino)-5-amino-1-(5''-phospho-D-ribosyl)-4-imidazolecarboxamide (R04640, EC 5.3.1.16). Catalysed by phosphoribosyl isomerase A: MYCSP_11810.
(5) N-(5'-Phospho-D-1'-ribulosylformimino)-5-amino-1-(5''-phospho-D-ribosyl)-4-imidazolecarboxamide <=> D-erythro-1-(Imidazol-4-yl)glycerol 3-phosphate. N-(5'-Phospho-D-1'-ribulosylformimino)-5-amino-1-(5''-phospho-D-ribosyl)-4-imidazolecarboxamide + L-Glutamine <=> D-erythro-1-(Imidazol-4-yl)glycerol 3-phosphate + 1-(5'-Phosphoribosyl)-5-amino-4-imidazolecarboxamide + L-Glutamate (R04558, EC 4.3.2.10). Catalysed by imidazole glycerol-phosphate synthase subunit HisF: MYCSP_11800; imidazole glycerol-phosphate synthase subunit HisH: MYCSP_11815.
(6) D-erythro-1-(Imidazol-4-yl)glycerol 3-phosphate <=> 3-(Imidazol-4-yl)-2-oxopropyl phosphate. D-erythro-1-(Imidazol-4-yl)glycerol 3-phosphate <=> 3-(Imidazol-4-yl)-2-oxopropyl phosphate + H2O (R03457, EC 4.2.1.19). Catalysed by imidazoleglycerol-phosphate dehydratase: MYCSP_11820.
(7) 3-(Imidazol-4-yl)-2-oxopropyl phosphate <=> L-Histidinol phosphate. L-Histidinol phosphate + 2-Oxoglutarate <=> 3-(Imidazol-4-yl)-2-oxopropyl phosphate + L-Glutamate (R03243, EC 2.6.1.9). Catalysed by histidinol-phosphate aminotransferase: MYCSP_01005, MYCSP_08245, MYCSP_09290, MYCSP_11825.
(8) L-Histidinol phosphate <=> L-Histidinol. L-Histidinol phosphate + H2O <=> L-Histidinol + Orthophosphate (R03013, EC 3.1.3.15). Catalysed by histidinol-phosphatase: MYCSP_16125.
(9) L-Histidinol <=> L-Histidinal. L-Histidinol + NAD+ <=> L-Histidinal + NADH + H+ (R03012, EC 1.1.1.23). Catalysed by histidinol dehydrogenase: MYCSP_11830.
(10) L-Histidinal <=> L-Histidine. L-Histidinal + H2O + NAD+ <=> L-Histidine + NADH + H+ (R01163, EC 1.1.1.23). Catalysed by histidinol dehydrogenase: MYCSP_11830.

Reaction sequence 3:
(1) D-Glyceraldehyde 3-phosphate + Pyruvate <=> 1-Deoxy-D-xylulose 5-phosphate. Pyruvate + D-Glyceraldehyde 3-phosphate <=> 1-Deoxy-D-xylulose 5-phosphate + CO2 (R05636, EC 2.2.1.7). Catalysed by 1-deoxy-D-xylulose-5-phosphate synthase: MYCSP_13495.
(2) 1-Deoxy-D-xylulose 5-phosphate <=> 2-C-Methyl-D-erythritol 4-phosphate. 2-C-Methyl-D-erythritol 4-phosphate + NADP+ <=> 1-Deoxy-D-xylulose 5-phosphate + NADPH + H+ (R05688, EC 1.1.1.267). Catalysed by 1-deoxy-D-xylulose-5-phosphate reductoisomerase: MYCSP_14435.
(3) 2-C-Methyl-D-erythritol 4-phosphate <=> 4-(Cytidine 5'-diphospho)-2-C-methyl-D-erythritol. 2-C-Methyl-D-erythritol 4-phosphate + CTP <=> 4-(Cytidine 5'-diphospho)-2-C-methyl-D-erythritol + Diphosphate (R05633, EC 2.7.7.60). Catalysed by 2-C-methyl-D-erythritol 4-phosphate cytidylyltransferase: MYCSP_02420.
(4) 4-(Cytidine 5'-diphospho)-2-C-methyl-D-erythritol <=> 2-Phospho-4-(cytidine 5'-diphospho)-2-C-methyl-D-erythritol. 4-(Cytidine 5'-diphospho)-2-C-methyl-D-erythritol + ATP <=> 2-Phospho-4-(cytidine 5'-diphospho)-2-C-methyl-D-erythritol + ADP (R05634, EC 2.7.1.148). Catalysed by 4-diphosphocytidyl-2-C-methyl-D-erythritol kinase: MYCSP_04920.
(5) 2-Phospho-4-(cytidine 5'-diphospho)-2-C-methyl-D-erythritol <=> 2-C-Methyl-D-erythritol 2,4-cyclodiphosphate. 2-Phospho-4-(cytidine 5'-diphospho)-2-C-methyl-D-erythritol <=> 2-C-Methyl-D-erythritol 2,4-cyclodiphosphate + CMP (R05637, EC 4.6.1.12). Catalysed by 2-C-methyl-D-erythritol 2,4-cyclodiphosphate synthase: MYCSP_02425.
(6) 2-C-Methyl-D-erythritol 2,4-cyclodiphosphate <=> 1-Hydroxy-2-methyl-2-butenyl 4-diphosphate. 2-C-Methyl-D-erythritol 2,4-cyclodiphosphate + 2 Reduced ferredoxin <=> 1-Hydroxy-2-methyl-2-butenyl 4-diphosphate + H2O + 2 Oxidized ferredoxin (R08689, EC 1.17.7.1). Catalysed by (E)-4-hydroxy-3-methylbut-2-enyl-diphosphate synthase: MYCSP_14425. Alternatively: 1-Hydroxy-2-methyl-2-butenyl 4-diphosphate + H2O + Oxidized flavodoxin <=> 2-C-Methyl-D-erythritol 2,4-cyclodiphosphate + Reduced flavodoxin (R10859, EC 1.17.7.3). Catalysed by (E)-4-hydroxy-3-methylbut-2-enyl-diphosphate synthase: MYCSP_14425.
(7) 1-Hydroxy-2-methyl-2-butenyl 4-diphosphate <=> Isopentenyl diphosphate. 1-Hydroxy-2-methyl-2-butenyl 4-diphosphate + 2 Reduced ferredoxin + 2 H+ <=> Isopentenyl diphosphate + 2 Oxidized ferredoxin + H2O (R05884, EC 1.17.7.4). Catalysed by 4-hydroxy-3-methylbut-2-en-1-yl diphosphate reductase: MYCSP_05510.
(8) Isopentenyl diphosphate <=> Dimethylallyl diphosphate (R01123, EC 5.3.3.2). Catalysed by isopentenyl-diphosphate Delta-isomerase: MYCSP_14770.

Reaction sequence 4 (genes listed for only part of it):
(1) Malonyl-CoA <=> 3,5,7,9,11,13,15-Heptaoxo-hexadecanoyl-[acp]. 8 Malonyl-CoA + Acyl-carrier protein <=> 3,5,7,9,11,13,15-Heptaoxo-hexadecanoyl-[acp] + 8 CO2 + 8 CoA (R09258, EC 2.3.1.-). Catalysed by minimal PKS ketosynthase (KS/KS alpha): MYCSP_12700; minimal PKS chain-length factor (CLF/KS beta): MYCSP_12695; minimal PKS acyl carrier protein: MYCSP_12690.
(2) 3,5,7,9,11,13,15-Heptaoxo-hexadecanoyl-[acp] <=> 7,9,12-Octaketide intermediate 1 (R09259). Catalysed by minimal PKS ketosynthase (KS/KS alpha): MYCSP_12700; minimal PKS chain-length factor (CLF/KS beta): MYCSP_12695; minimal PKS acyl carrier protein: MYCSP_12690.
(3) 7,9,12-Octaketide intermediate 1 <=> 7,9,12-Octaketide intermediate 2. 7,9,12-Octaketide intermediate 1 + NADPH + H+ <=> 7,9,12-Octaketide intermediate 2 + NADP+ (R09262, EC 1.1.1.-). Catalysed by ketoreductase: MYCSP_12660.
(4) 7,9,12-Octaketide intermediate 2 <=> 7,9,12-Octaketide intermediate 3. 7,9,12-Octaketide intermediate 2 <=> 7,9,12-Octaketide intermediate 3 + 2 H2O (R09265, EC 4.2.1.-). Catalysed by aromatase: MYCSP_12685.
(5) 7,9,12-Octaketide intermediate 3 <=> Octaketide bicyclic intermediate. 7,9,12-Octaketide intermediate 3 <=> Octaketide bicyclic intermediate + H2O (R09305, EC 4.-.-.-). Catalysed by cyclase: MYCSP_12680.
(6) From the substrate of step 1: Malonamoyl-[acyl-carrier protein] + Malonyl-CoA <=> 18-Carbamoyl-3,5,7,9,11,13,15,17-octaoxooctadecanoyl-[acp]. Malonamoyl-[acyl-carrier protein] + 8 Malonyl-CoA <=> 18-Carbamoyl-3,5,7,9,11,13,15,17-octaoxooctadecanoyl-[acp] + 8 CO2 + 8 CoA (R11516, EC 2.3.1.260). Catalysed by minimal PKS ketosynthase (KS/KS alpha): MYCSP_12700; minimal PKS chain-length factor (CLF/KS beta): MYCSP_12695; minimal PKS acyl carrier protein: MYCSP_12690.
(7) 18-Carbamoyl-3,5,7,9,11,13,15,17-octaoxooctadecanoyl-[acp] <=> C-9 Reduced nonaketamide. 18-Carbamoyl-3,5,7,9,11,13,15,17-octaoxooctadecanoyl-[acp] + NADPH + H+ <=> C-9 Reduced nonaketamide + NADP+ (R06642, EC 1.1.1.-). Catalysed by ketoreductase: MYCSP_12660.
(8) C-9 Reduced nonaketamide <=> Nonaketamide monocyclic intermediate. Reaction R09187. No gene is listed for this step.
(9) Nonaketamide monocyclic intermediate <=> Nonaketamide tricyclic intermediate. Reaction R09188. No gene is listed for this step.
(10) From the substrate of step 6: Malonyl-CoA <=> 3,5,7,9,11,13,15,17,19-Nonaoxo-eicosanoyl-[acp]. 10 Malonyl-CoA + Acyl-carrier protein <=> 3,5,7,9,11,13,15,17,19-Nonaoxo-eicosanoyl-[acp] + 10 CO2 + 10 CoA (R06643, EC 2.3.1.235, 2.3.1.-). Catalysed by minimal PKS ketosynthase (KS/KS alpha): MYCSP_12700; minimal PKS chain-length factor (CLF/KS beta): MYCSP_12695; minimal PKS acyl carrier protein: MYCSP_12690.
(11) 3,5,7,9,11,13,15,17,19-Nonaoxo-eicosanoyl-[acp] => 7,9,12-Decaketide intermediate 1. Reaction R09260. No gene is listed for this step.
(12) 7,9,12-Decaketide intermediate 1 <=> 7,9,12-Decaketide intermediate 2. 7,9,12-Decaketide intermediate 1 + NADPH + H+ <=> 7,9,12-Decaketide intermediate 2 + NADP+ (R09263, EC 1.1.1.-). Catalysed by ketoreductase: MYCSP_12660.
(13) 7,9,12-Decaketide intermediate 2 <=> 7,9,12-Decaketide intermediate 3. Reaction R09266. No gene is listed for this step.
(14) 7,9,12-Decaketide intermediate 3 <=> Deoxynogalonate. Reaction R09325. No gene is listed for this step.
(15) From the product of step 10: 3,5,7,9,11,13,15,17,19-Nonaoxo-eicosanoyl-[acp] <=> 7,12-Decaketide intermediate 1. Reaction R09268. No gene is listed for this step.
(16) 7,12-Decaketide intermediate 1 <=> Decaketide tricyclic intermediate. Reaction R09350. No gene is listed for this step.
(17) From the product of step 10: 3,5,7,9,11,13,15,17,19-Nonaoxo-eicosanoyl-[acp] <=> 9,14-Decaketide intermediate 1. Reaction R09269. No gene is listed for this step.

Reaction sequence 5:
(1) L-Glutamyl-tRNA(Glu) <=> (S)-4-Amino-5-oxopentanoate. L-Glutamyl-tRNA(Glu) + NADPH + H+ <=> (S)-4-Amino-5-oxopentanoate + tRNA(Glu) + NADP+ (R04109, EC 1.2.1.70). Catalysed by glutamyl-tRNA reductase: MYCSP_18520.
(2) (S)-4-Amino-5-oxopentanoate <=> 5-Aminolevulinate. 5-Aminolevulinate <=> (S)-4-Amino-5-oxopentanoate (R02272, EC 5.4.3.8). Catalysed by glutamate-1-semialdehyde 2,1-aminomutase: MYCSP_11675, MYCSP_18450.
(3) 5-Aminolevulinate <=> Porphobilinogen. 2 5-Aminolevulinate <=> Porphobilinogen + 2 H2O (R00036, EC 4.2.1.24). Catalysed by porphobilinogen synthase: MYCSP_18505.
(4) Porphobilinogen <=> Hydroxymethylbilane. 4 Porphobilinogen + H2O <=> Hydroxymethylbilane + 4 Ammonia (R00084, EC 2.5.1.61). Catalysed by hydroxymethylbilane synthase: MYCSP_18515.
(5) Hydroxymethylbilane <=> Uroporphyrinogen III. Hydroxymethylbilane <=> Uroporphyrinogen III + H2O (R03165, EC 4.2.1.75). Catalysed by uroporphyrinogen-III synthase: MYCSP_16285; uroporphyrinogen III methyltransferase / synthase: MYCSP_18510.
(6) Uroporphyrinogen III <=> Precorrin 2. 2 S-Adenosyl-L-methionine + Uroporphyrinogen III <=> 2 S-Adenosyl-L-homocysteine + Precorrin 2 (R03194, EC 2.1.1.107). Catalysed by uroporphyrin-III C-methyltransferase / precorrin-2 dehydrogenase / sirohydrochlorin ferrochelatase: MYCSP_14290; uroporphyrinogen III methyltransferase / synthase: MYCSP_18510.
(7) Precorrin 2 <=> Sirohydrochlorin. Precorrin 2 + NAD+ <=> Sirohydrochlorin + NADH + H+ (R03947, EC 1.3.1.76). Catalysed by uroporphyrin-III C-methyltransferase / precorrin-2 dehydrogenase / sirohydrochlorin ferrochelatase: MYCSP_14290.
(8) Sirohydrochlorin <=> Siroheme. Siroheme + 2 H+ <=> Fe2+ + Sirohydrochlorin (R02864, EC 4.99.1.4). Catalysed by uroporphyrin-III C-methyltransferase / precorrin-2 dehydrogenase / sirohydrochlorin ferrochelatase: MYCSP_14290.

Reaction sequence 6:
(1) L-Aspartate <=> 4-Phospho-L-aspartate. ATP + L-Aspartate <=> ADP + 4-Phospho-L-aspartate (R00480, EC 2.7.2.4). Catalysed by aspartate kinase: MYCSP_01485.
(2) 4-Phospho-L-aspartate <=> L-Aspartate 4-semialdehyde. L-Aspartate 4-semialdehyde + Orthophosphate + NADP+ <=> 4-Phospho-L-aspartate + NADPH + H+ (R02291, EC 1.2.1.11). Catalysed by aspartate-semialdehyde dehydrogenase: MYCSP_01490.
(3) L-Aspartate 4-semialdehyde <=> L-Homoserine. L-Homoserine + NAD+ <=> L-Aspartate 4-semialdehyde + NADH + H+ (R01773, EC 1.1.1.3). Catalysed by homoserine dehydrogenase: MYCSP_06330. Alternatively: L-Homoserine + NADP+ <=> L-Aspartate 4-semialdehyde + NADPH + H+ (R01775, EC 1.1.1.3). Catalysed by homoserine dehydrogenase: MYCSP_06330.
(4) L-Homoserine <=> O-Phospho-L-homoserine. ATP + L-Homoserine <=> ADP + O-Phospho-L-homoserine (R01771, EC 2.7.1.39). Catalysed by homoserine kinase: MYCSP_06340.
(5) O-Phospho-L-homoserine <=> L-Threonine. O-Phospho-L-homoserine + H2O <=> L-Threonine + Orthophosphate (R01466, EC 4.2.3.1). Catalysed by threonine synthase: MYCSP_06335.

Reaction sequence 7:
(1) Ammonia <=> L-Glutamine. ATP + L-Glutamate + Ammonia <=> ADP + Orthophosphate + L-Glutamine (R00253, EC 6.3.1.2). Catalysed by glutamine synthetase: MYCSP_08345, MYCSP_08420.
(2) L-Glutamine <=> Carbamoyl phosphate. 2 ATP + L-Glutamine + HCO3- + H2O <=> 2 ADP + Orthophosphate + L-Glutamate + Carbamoyl phosphate (R00575, EC 6.3.5.5). Catalysed by carbamoyl-phosphate synthase large subunit: carB (MYCSP_12605); carbamoyl-phosphate synthase small subunit: MYCSP_12610.
(3) Carbamoyl phosphate <=> L-Citrulline. Carbamoyl phosphate + L-Ornithine <=> Orthophosphate + L-Citrulline (R01398, EC 2.1.3.3). Catalysed by ornithine carbamoyltransferase: MYCSP_11250.
(4) L-Citrulline <=> N-(L-Arginino)succinate. ATP + L-Citrulline + L-Aspartate <=> AMP + Diphosphate + N-(L-Arginino)succinate (R01954, EC 6.3.4.5). Catalysed by argininosuccinate synthase: MYCSP_11240.
(5) N-(L-Arginino)succinate <=> L-Arginine. N-(L-Arginino)succinate <=> Fumarate + L-Arginine (R01086, EC 4.3.2.1). Catalysed by argininosuccinate lyase: MYCSP_11235.
(6) L-Arginine <=> CO2 + Ammonia. L-Arginine + 2 H2O <=> L-Ornithine + CO2 + 2 Ammonia (R13308, EC 3.5.3.27). Catalysed by arginine dihydrolase: MYCSP_17735.

Reaction sequence 8:
(1) L-Valine <=> 3-Methyl-2-oxobutanoic acid. Reaction R01214 (MYCSP_08510), as in step 5 of reaction sequence 1.
(2) 3-Methyl-2-oxobutanoic acid <=> 2-Dehydropantoate. 5,10-Methylenetetrahydrofolate + 3-Methyl-2-oxobutanoic acid + H2O <=> Tetrahydrofolate + 2-Dehydropantoate (R01226, EC 2.1.2.11). Catalysed by 3-methyl-2-oxobutanoate hydroxymethyltransferase: MYCSP_08325.
(3) 2-Dehydropantoate <=> (R)-Pantoate. (R)-Pantoate + NADP+ <=> 2-Dehydropantoate + NADPH + H+ (R02472, EC 1.1.1.169). Catalysed by 2-dehydropantoate 2-reductase: MYCSP_13095.
(4) New starting compound: L-Aspartate <=> beta-Alanine. L-Aspartate <=> beta-Alanine + CO2 (R00489, EC 4.1.1.11, 4.1.1.15). Catalysed by aspartate 1-decarboxylase: MYCSP_02295; glutamate decarboxylase: MYCSP_17255.
(5) (R)-Pantoate + beta-Alanine <=> Pantothenate. ATP + (R)-Pantoate + beta-Alanine <=> AMP + Diphosphate + Pantothenate (R02473, EC 6.3.2.1). Catalysed by pantoate--beta-alanine ligase: MYCSP_02290.

Reaction sequence 9:
(1) 3-Methyl-2-oxobutanoic acid + Acetyl-CoA <=> alpha-Isopropylmalate. alpha-Isopropylmalate + CoA <=> Acetyl-CoA + 3-Methyl-2-oxobutanoic acid + H2O (R01213, EC 2.3.3.13). Catalysed by 2-isopropylmalate synthase: MYCSP_01460.
(2) alpha-Isopropylmalate <=> (2R,3S)-3-Isopropylmalate. alpha-Isopropylmalate <=> 2-Isopropylmaleate + H2O (R03968, EC 4.2.1.33). Catalysed by 3-isopropylmalate/(R)-2-methylmalate dehydratase large subunit: MYCSP_15010; 3-isopropylmalate/(R)-2-methylmalate dehydratase small subunit: MYCSP_15005. Then: (2R,3S)-3-Isopropylmalate <=> 2-Isopropylmaleate + H2O (R04001, EC 4.2.1.33). Catalysed by 3-isopropylmalate/(R)-2-methylmalate dehydratase large subunit: MYCSP_15010; 3-isopropylmalate/(R)-2-methylmalate dehydratase small subunit: MYCSP_15005.
(3) (2R,3S)-3-Isopropylmalate => 4-Methyl-2-oxopentanoate. (2R,3S)-3-Isopropylmalate + NAD+ <=> (2S)-2-Isopropyl-3-oxosuccinate + NADH + H+ (R04426, EC 1.1.1.85). Catalysed by 3-isopropylmalate dehydrogenase: MYCSP_15065. Then: 4-Methyl-2-oxopentanoate + CO2 <=> (2S)-2-Isopropyl-3-oxosuccinate (R01652). Non-enzymatic.

Reaction sequence 10:
(1) D-Glucose 1-phosphate <=> dTDP-glucose. dTTP + D-Glucose 1-phosphate <=> Diphosphate + dTDP-glucose (R02328, EC 2.7.7.24). Catalysed by glucose-1-phosphate thymidylyltransferase: MYCSP_19215.
(2) dTDP-glucose <=> dTDP-4-oxo-6-deoxy-D-glucose. dTDP-glucose <=> dTDP-4-oxo-6-deoxy-D-glucose + H2O (R06513, EC 4.2.1.46). Catalysed by dTDP-glucose 4,6-dehydratase: MYCSP_17445.
(3) dTDP-4-oxo-6-deoxy-D-glucose <=> dTDP-4-dehydro-beta-L-rhamnose (R06514, EC 5.1.3.13). Catalysed by dTDP-4-dehydrorhamnose 3,5-epimerase: MYCSP_11620, MYCSP_17450.
(4) dTDP-4-dehydro-beta-L-rhamnose <=> dTDP-L-rhamnose. dTDP-L-rhamnose + NADP+ <=> dTDP-4-dehydro-beta-L-rhamnose + NADPH + H+ (R02777, EC 1.1.1.133). Catalysed by dTDP-4-dehydrorhamnose reductase: MYCSP_16625.

Reaction sequence 11:
(1) Dimethylallyl diphosphate + Isopentenyl diphosphate <=> Geranyl diphosphate. Dimethylallyl diphosphate + Isopentenyl diphosphate <=> Diphosphate + Geranyl diphosphate (R01658, EC 2.5.1.1). Catalysed by geranylgeranyl diphosphate synthase, type I: MYCSP_08750.
(2) Geranyl diphosphate + Isopentenyl diphosphate <=> trans,trans-Farnesyl diphosphate. Geranyl diphosphate + Isopentenyl diphosphate <=> Diphosphate + trans,trans-Farnesyl diphosphate (R02003, EC 2.5.1.10). Catalysed by geranylgeranyl diphosphate synthase, type I: MYCSP_08750.
(3) trans,trans-Farnesyl diphosphate + Isopentenyl diphosphate <=> Geranylgeranyl diphosphate. trans,trans-Farnesyl diphosphate + Isopentenyl diphosphate <=> Diphosphate + Geranylgeranyl diphosphate (R02061, EC 2.5.1.29). Catalysed by geranylgeranyl diphosphate synthase, type I: MYCSP_08750.

Reaction sequence 12:
(1) D-Glucose 6-phosphate <=> 3-Dehydro-D-glucose 6-phosphate. D-Glucose 6-phosphate + NAD+ <=> 3-Dehydro-D-glucose 6-phosphate + NADH + H+ (R10519, EC 1.1.1.361). Catalysed by glucose-6-phosphate 3-dehydrogenase: MYCSP_09810.
(2) 3-Dehydro-D-glucose 6-phosphate <=> Kanosamine 6-phosphate. Kanosamine 6-phosphate + 2-Oxoglutarate <=> 3-Dehydro-D-glucose 6-phosphate + L-Glutamate (R10698, EC 2.6.1.104). Catalysed by 3-dehydro-glucose-6-phosphate---glutamate transaminase: MYCSP_09820.
(3) Kanosamine 6-phosphate <=> Kanosamine. Kanosamine 6-phosphate + H2O <=> Kanosamine + Orthophosphate (R10547, EC 3.1.3.92). Catalysed by kanosamine-6-phosphate phosphatase: MYCSP_09815.

Reaction sequence 13:
(1) L-Glutamate + L-Cysteine => gamma-L-Glutamyl-L-cysteine. ATP + L-Glutamate + L-Cysteine <=> ADP + Orthophosphate + gamma-L-Glutamyl-L-cysteine (R00894, EC 6.3.2.2). Catalysed by glutamate---cysteine ligase: MYCSP_01615.
(2) New starting compound: L-Histidine => Hercynine. L-Histidine + 3 S-Adenosyl-L-methionine + H+ <=> Hercynine + 3 S-Adenosyl-L-homocysteine (R01169, EC 2.1.1.44). Catalysed by L-histidine Nalpha-methyltransferase: MYCSP_01630.
(3) gamma-L-Glutamyl-L-cysteine + Hercynine => gamma-L-Glutamyl-S-(hercyn-2-yl)-L-cysteine S-oxide. Hercynine + gamma-L-Glutamyl-L-cysteine + Oxygen <=> gamma-L-Glutamyl-S-(hercyn-2-yl)-L-cysteine S-oxide + H2O (R11013, EC 1.14.99.50). Catalysed by gamma-glutamyl hercynylcysteine S-oxide synthase: MYCSP_01620.
(4) gamma-L-Glutamyl-S-(hercyn-2-yl)-L-cysteine S-oxide => S-(Hercyn-2-yl)-L-cysteine S-oxide. gamma-L-Glutamyl-S-(hercyn-2-yl)-L-cysteine S-oxide + H2O <=> S-(Hercyn-2-yl)-L-cysteine S-oxide + L-Glutamate (R11021, EC 3.5.1.118). Catalysed by gamma-glutamyl hercynylcysteine S-oxide hydrolase: MYCSP_01625.
(5) S-(Hercyn-2-yl)-L-cysteine S-oxide => Ergothioneine. S-(Hercyn-2-yl)-L-cysteine S-oxide + Reduced acceptor <=> Ergothioneine + Pyruvate + Ammonia + Acceptor (R11023, EC 4.4.1.36). Catalysed by hercynylcysteine S-oxide lyase: MYCSP_01635.

Reaction sequence 14 (genes listed for only part of it):
(1) L-Glutamate <=> L-Glutamyl-tRNA(Glu). tRNA(Glu) + L-Glutamate + ATP <=> L-Glutamyl-tRNA(Glu) + Diphosphate + AMP (R05578, EC 6.1.1.17). Catalysed by glutamyl-tRNA synthetase: MYCSP_01195, MYCSP_15040.
(2) L-Glutamyl-tRNA(Glu) <=> (S)-4-Amino-5-oxopentanoate. Reaction R04109 (MYCSP_18520), as in step 1 of reaction sequence 5.
(3) (S)-4-Amino-5-oxopentanoate <=> 5-Aminolevulinate. Reaction R02272 (MYCSP_11675, MYCSP_18450), as in step 2 of reaction sequence 5.
(4) 5-Aminolevulinate <=> Porphobilinogen. Reaction R00036 (MYCSP_18505), as in step 3 of reaction sequence 5.
(5) Porphobilinogen <=> Hydroxymethylbilane. Reaction R00084 (MYCSP_18515), as in step 4 of reaction sequence 5.
(6) Hydroxymethylbilane <=> Uroporphyrinogen III. Reaction R03165 (MYCSP_16285, MYCSP_18510), as in step 5 of reaction sequence 5.
(7) Uroporphyrinogen III <=> Coproporphyrinogen III. Uroporphyrinogen III <=> Coproporphyrinogen III + 4 CO2 (R03197, EC 4.1.1.37). Catalysed by uroporphyrinogen decarboxylase: MYCSP_13480.
(8) Coproporphyrinogen III <=> Protoporphyrinogen IX. Reaction R03220 or R06895. No gene is listed for this step.
(9) Protoporphyrinogen IX <=> Protoporphyrin. Protoporphyrinogen IX + 3 Oxygen <=> Protoporphyrin + 3 Hydrogen peroxide (R03222, EC 1.3.3.4). Catalysed by protoporphyrinogen/coproporphyrinogen III oxidase: MYCSP_13475.
(10) Protoporphyrin <=> Heme. Protoporphyrin + Fe2+ <=> Heme + 2 H+ (R00310, EC 4.98.1.1). Catalysed by protoporphyrin/coproporphyrin ferrochelatase: MYCSP_12105.

Reaction sequence 15 (genes listed for only part of it):
(1) GTP <=> 2,5-Diamino-6-(5-phospho-D-ribosylamino)pyrimidin-4(3H)-one. GTP + 4 H2O <=> Formate + 2,5-Diamino-6-(5-phospho-D-ribosylamino)pyrimidin-4(3H)-one + 2 Orthophosphate (R00425, EC 3.5.4.25). Catalysed by 3,4-dihydroxy 2-butanone 4-phosphate synthase / GTP cyclohydrolase II: MYCSP_12450.
(2) 2,5-Diamino-6-(5-phospho-D-ribosylamino)pyrimidin-4(3H)-one <=> 5-Amino-6-(5'-phosphoribosylamino)uracil. 2,5-Diamino-6-(5-phospho-D-ribosylamino)pyrimidin-4(3H)-one + H2O <=> 5-Amino-6-(5'-phosphoribosylamino)uracil + Ammonia (R03459, EC 3.5.4.26). Catalysed by diaminohydroxyphosphoribosylaminopyrimidine deaminase / 5-amino-6-(5-phosphoribosylamino)uracil reductase: MYCSP_12510.
(3) 5-Amino-6-(5'-phosphoribosylamino)uracil <=> 5-Amino-6-(5'-phospho-D-ribitylamino)uracil. 5-Amino-6-(5'-phospho-D-ribitylamino)uracil + NADP+ <=> 5-Amino-6-(5'-phosphoribosylamino)uracil + NADPH + H+ (R03458, EC 1.1.1.193). Catalysed by diaminohydroxyphosphoribosylaminopyrimidine deaminase / 5-amino-6-(5-phosphoribosylamino)uracil reductase: MYCSP_12510.
(4) 5-Amino-6-(5'-phospho-D-ribitylamino)uracil <=> 5-Amino-6-(1-D-ribitylamino)uracil. Reaction R07280. No gene is listed for this step.
(5) New starting compound: D-Ribulose 5-phosphate <=> L-3,4-Dihydroxybutan-2-one 4-phosphate. D-Ribulose 5-phosphate <=> L-3,4-Dihydroxybutan-2-one 4-phosphate + Formate (R07281, EC 4.1.99.12). Catalysed by 3,4-dihydroxy 2-butanone 4-phosphate synthase / GTP cyclohydrolase II: MYCSP_12450.
(6) 5-Amino-6-(1-D-ribitylamino)uracil + L-3,4-Dihydroxybutan-2-one 4-phosphate <=> 6,7-Dimethyl-8-(D-ribityl)lumazine. 5-Amino-6-(1-D-ribitylamino)uracil + L-3,4-Dihydroxybutan-2-one 4-phosphate <=> 6,7-Dimethyl-8-(D-ribityl)lumazine + 2 H2O + Orthophosphate (R04457, EC 2.5.1.78). Catalysed by 6,7-dimethyl-8-ribityllumazine synthase: MYCSP_12445.
(7) 6,7-Dimethyl-8-(D-ribityl)lumazine <=> Riboflavin. 2 6,7-Dimethyl-8-(D-ribityl)lumazine <=> Riboflavin + 5-Amino-6-(1-D-ribitylamino)uracil (R00066, EC 2.5.1.9). Catalysed by riboflavin synthase: MYCSP_12455.
(8) Riboflavin <=> FMN. ATP + Riboflavin <=> ADP + FMN (R00549, EC 2.7.1.26). Catalysed by riboflavin kinase / FMN adenylyltransferase: MYCSP_14110.
(9) FMN <=> FAD. ATP + FMN <=> Diphosphate + FAD (R00161, EC 2.7.7.2). Catalysed by riboflavin kinase / FMN adenylyltransferase: MYCSP_14110.

Reaction sequence 16 (genes listed for only part of it):
(1) Chorismate <=> Isochorismate (R01717, EC 5.4.4.2). Catalysed by isochorismate synthase: MYCSP_16365.
(2) Isochorismate <=> 2-Succinyl-5-enolpyruvyl-6-hydroxy-3-cyclohexene-1-carboxylate. Isochorismate + 2-Oxoglutarate <=> 2-Succinyl-5-enolpyruvyl-6-hydroxy-3-cyclohexene-1-carboxylate + CO2 (R08165, EC 2.2.1.9). Catalysed by 2-succinyl-5-enolpyruvyl-6-hydroxy-3-cyclohexene-1-carboxylate synthase: MYCSP_18265.
(3) 2-Succinyl-5-enolpyruvyl-6-hydroxy-3-cyclohexene-1-carboxylate <=> (1R,6R)-6-Hydroxy-2-succinylcyclohexa-2,4-diene-1-carboxylate. Reaction R08166. No gene is listed for this step.
(4) (1R,6R)-6-Hydroxy-2-succinylcyclohexa-2,4-diene-1-carboxylate <=> 2-Succinylbenzoate. 2-Succinylbenzoate + H2O <=> (1R,6R)-6-Hydroxy-2-succinylcyclohexa-2,4-diene-1-carboxylate (R04031, EC 4.2.1.113). Catalysed by o-succinylbenzoate synthase: MYCSP_18275.
(5) 2-Succinylbenzoate <=> 2-Succinylbenzoyl-CoA. ATP + 2-Succinylbenzoate + CoA <=> AMP + Diphosphate + 2-Succinylbenzoyl-CoA (R04030, EC 6.2.1.26). Catalysed by o-succinylbenzoate---CoA ligase: MYCSP_18365.
(6) 2-Succinylbenzoyl-CoA <=> 1,4-Dihydroxy-2-naphthoyl-CoA. 2-Succinylbenzoyl-CoA <=> 1,4-Dihydroxy-2-naphthoyl-CoA + H2O (R07263, EC 4.1.3.36). Catalysed by naphthoate synthase: MYCSP_18320.
(7) 1,4-Dihydroxy-2-naphthoyl-CoA <=> 1,4-Dihydroxy-2-naphthoate. 1,4-Dihydroxy-2-naphthoyl-CoA + H2O <=> 1,4-Dihydroxy-2-naphthoate + CoA (R07262, EC 3.1.2.28). Catalysed by 1,4-dihydroxy-2-naphthoyl-CoA hydrolase: MYCSP_10895.
(8) 1,4-Dihydroxy-2-naphthoate + all-trans-Polyprenyl diphosphate <=> Demethylmenaquinol. all-trans-Polyprenyl diphosphate + 1,4-Dihydroxy-2-naphthoate <=> Demethylmenaquinol + Diphosphate + CO2 (R10757, EC 2.5.1.74). Catalysed by 1,4-dihydroxy-2-naphthoate polyprenyltransferase: MYCSP_18395.
(9) Demethylmenaquinol <=> Menaquinol. Demethylmenaquinol + S-Adenosyl-L-methionine <=> Menaquinol + S-Adenosyl-L-homocysteine (R09736, EC 2.1.1.163). Catalysed by demethylmenaquinone methyltransferase / 2-methoxy-6-polyprenyl-1,4-benzoquinol methylase: MYCSP_18250.

Reaction sequence 17 (genes listed for only part of it):
(1) L-Aspartate <=> 4-Phospho-L-aspartate. Reaction R00480 (MYCSP_01485), as in step 1 of reaction sequence 6.
(2) 4-Phospho-L-aspartate <=> L-Aspartate 4-semialdehyde. Reaction R02291 (MYCSP_01490), as in step 2 of reaction sequence 6.
(3) L-Aspartate 4-semialdehyde <=> (2S,4S)-4-Hydroxy-2,3,4,5-tetrahydrodipicolinate. L-Aspartate 4-semialdehyde + Pyruvate <=> (2S,4S)-4-Hydroxy-2,3,4,5-tetrahydrodipicolinate + H2O (R10147, EC 4.3.3.7). Catalysed by 4-hydroxy-tetrahydrodipicolinate synthase: MYCSP_04530, MYCSP_13965.
(4) (2S,4S)-4-Hydroxy-2,3,4,5-tetrahydrodipicolinate <=> 2,3,4,5-Tetrahydrodipicolinate. 2,3,4,5-Tetrahydrodipicolinate + NAD+ + H2O <=> (2S,4S)-4-Hydroxy-2,3,4,5-tetrahydrodipicolinate + NADH + H+ (R04198, EC 1.17.1.8). Catalysed by 4-hydroxy-tetrahydrodipicolinate reductase: MYCSP_03185, MYCSP_14045. Alternatively: 2,3,4,5-Tetrahydrodipicolinate + NADP+ + H2O <=> (2S,4S)-4-Hydroxy-2,3,4,5-tetrahydrodipicolinate + NADPH + H+ (R04199, EC 1.17.1.8). Catalysed by 4-hydroxy-tetrahydrodipicolinate reductase: MYCSP_03185, MYCSP_14045.
(5) 2,3,4,5-Tetrahydrodipicolinate <=> LL-2,6-Diaminoheptanedioate. Reaction R07613. No gene is listed for this step.
(6) LL-2,6-Diaminoheptanedioate <=> meso-2,6-Diaminoheptanedioate (R02735, EC 5.1.1.7). Catalysed by diaminopimelate epimerase: MYCSP_13755.
(7) meso-2,6-Diaminoheptanedioate <=> L-Lysine. meso-2,6-Diaminoheptanedioate <=> L-Lysine + CO2 (R00451, EC 4.1.1.20). Catalysed by diaminopimelate decarboxylase: MYCSP_05030, MYCSP_06325.

Reaction sequence 18 (genes listed for only part of it):
(1) Phosphoenolpyruvate + D-Erythrose 4-phosphate <=> 2-Dehydro-3-deoxy-D-arabino-heptonate 7-phosphate. Phosphoenolpyruvate + D-Erythrose 4-phosphate + H2O <=> 2-Dehydro-3-deoxy-D-arabino-heptonate 7-phosphate + Orthophosphate (R01826, EC 2.5.1.54). Catalysed by 3-deoxy-7-phosphoheptulonate synthase: MYCSP_01285, MYCSP_08725; 3-deoxy-7-phosphoheptulonate synthase: MYCSP_16005.
(2) 2-Dehydro-3-deoxy-D-arabino-heptonate 7-phosphate <=> 3-Dehydroquinate. 2-Dehydro-3-deoxy-D-arabino-heptonate 7-phosphate <=> 3-Dehydroquinate + Orthophosphate (R03083, EC 4.2.3.4). Catalysed by 3-dehydroquinate synthase: MYCSP_12745.
(3) 3-Dehydroquinate <=> 3-Dehydroshikimate. 3-Dehydroquinate <=> 3-Dehydroshikimate + H2O (R03084, EC 4.2.1.10). Catalysed by 3-dehydroquinate dehydratase II: MYCSP_12740.
(4) 3-Dehydroshikimate <=> Shikimate. Reaction R02413. No gene is listed for this step.
(5) Shikimate <=> Shikimate 3-phosphate. ATP + Shikimate <=> ADP + Shikimate 3-phosphate (R02412, EC 2.7.1.71). Catalysed by shikimate kinase: MYCSP_12750.
(6) Shikimate 3-phosphate <=> 5-O-(1-Carboxyvinyl)-3-phosphoshikimate. Phosphoenolpyruvate + Shikimate 3-phosphate <=> Orthophosphate + 5-O-(1-Carboxyvinyl)-3-phosphoshikimate (R03460, EC 2.5.1.19). Catalysed by 3-phosphoshikimate 1-carboxyvinyltransferase: MYCSP_16420.

Name of this pathway: Biosynthesis of secondary metabolites - Mycobacteroides saopaulense
KEGG pathway msao01110
Class: Pathway map
